Model Exported from COBRA Toolbox (emilpaulitz/PCM): MetaCyc:chorismate biosynthesis from 3-dehydroquinate
Organism: an organism or community that the file does not name
5 reactions and 5 genes.

- 3-Dehydroquinate <-> H2O, water + 3-Dehydroshikimate in the chloroplast. 3-dehydroquinate hydro-lyase (EC 4.2.1.10), no gene assigned.
- Nicotinamide adenine dinucleotide phosphate - reduced + H+, proton + 3-Dehydroshikimate -> Nicotinamide adenine dinucleotide phosphate + Shikimate in the chloroplast. shikimate:NADP+ 3-oxidoreductase (EC 1.1.1.25, 1.1.1.282), no gene assigned.
- Adenosine 5-triphosphate + Shikimate -> Adenosine 5-diphosphate + H+, proton + Shikimate 3-phosphate in the chloroplast. SA kinase (EC 2.7.1.71), no gene assigned.
- Phosphoenolpyruvate + Shikimate 3-phosphate <-> Orthophosphate + 5-Enolpyruvyl-shikimate-3-phosphate in the chloroplast. phosphoenolpyruvate:3-phosphoshikimate 5-O-(1-carboxyvinyl)-transferase (EC 2.5.1.19), no gene assigned.
- 5-Enolpyruvyl-shikimate-3-phosphate -> Orthophosphate + Chorismate in the chloroplast. 5-O-(1-Carboxyvinyl)-3-phosphoshikimate phosphate-lyase (chorismate-forming) (EC 4.2.3.5), encoded by EPI10_009447 or EPI10_022011 or EPI10_022012 or lcl_SMMG02000003.1_prot_KAA3481664.1_3068 or lcl_SMMG02000013.1_prot_KAA3453411.1_565.